One subsystem of Gut microbiome atlas model msp_1981, a genome-scale metabolic model of Prevotella sp. UBA7263 & UBA7283 & RUG423 & RUG136 & RUG144 (metagenomic species pangenome msp_1981): 3 reactions.
The model file names no subsystems; reactions are grouped by the subsystem or pathway that their identifiers have in BiGG, VMH, KEGG or MetaCyc, so a group may be only a fragment of its pathway.

1. L-Glutamate racemase, EC 5.1.1.3
   L-Glutamate <-> D-Glutamate  (cytosol)

2. UDP-N-acetylmuramoyl-L-alanine:D-glutamate ligase(ADP-forming), EC 6.3.2.9
   ATP + D-Glutamate + UDP-N-acetylmuramoyl-L-alanine -> ADP + Phosphate + H+ + UDP-N-acetylmuramoyl-L-alanyl-D-glutamate  (cytosol)

3. UDP-N-acetylmuramate:L-alanine ligase (ADP-forming), EC 6.3.2.8
   ATP + L-Alanine + UDP-MurNAc -> ADP + Phosphate + H+ + UDP-N-acetylmuramoyl-L-alanine  (cytosol)

Subsystem: D-Glutamine and D-glutamate metabolism